Reactions with no subsystem in Firmicutes bacterium CAG:129_59_24 (part 1 of 2)
Subsystem of 1897028.0 (lanl/friendlyNets), a genome-scale metabolic model of Firmicutes bacterium CAG:129_59_24. It holds 197 reactions and 131 genes.

1. FACOAL160(ISO) (rxn05250_c0), EC 6.2.1.3
   fa6 + ATP + CoA => AMP + fa6coa + PPi  (cytosol)
   Genes: OLA28002.1

2. DNA replication (rxn13783_c0)
   => DNA replication  (cytosol)
   Genes: (OLA28039.1 and OLA26735.1 and (OLA25992.1 or OLA25922.1) and OLA27693.1 and OLA27841.1 and OLA26729.1 and OLA27652.1 and OLA27115.1 and OLA26728.1 and OLA27675.1 and OLA26734.1 and (OLA26625.1 or OLA27802.1) and OLA26968.1 and OLA26705.1) or OLA27730.1 or OLA27847.1

3. biomass (bio1)
   0.00719528 Siroheme + 0.00719528 Calomide + 0.00719528 Mn2+ + 0.0544956 L-Tryptophan + 0.00309563 glycerol teichoic acid (n=45), linked, unsubstituted + 0.0251172 Phosphatidylglycerol dioctadecanoyl + 0.00309563 Stearoyllipoteichoic acid (n=24), linked, unsubstituted + 0.00719528 Sulfate + 0.00309563 Stearoyllipoteichoic acid (n=24), linked, glucose substituted + 0.0251172 phosphatidylethanolamine dioctadecanoyl + 0.00719528 Heme + 0.0251172 Stearoylcardiolipin (B. subtilis) + 0.00309563 Stearoyllipoteichoic acid (n=24), linked, N-acetyl-D-glucosamine + 0.00309563 glycerol teichoic acid (n=45), linked, D-ala substituted + 0.00309563 tcam + 0.00719528 Ca2+ + 0.00309563 Stearoyllipoteichoic acid (n=24), linked, D-alanine substituted + 0.00719528 Cl- + 0.00719528 5-Methyltetrahydrofolate + 0.00309563 glycerol teichoic acid (n=45), linked, glucose substituted + 0.0116907 dGTP + 0.00719528 S-Adenosyl-L-methionine + 0.409331 Glycine + 0.176189 L-Phenylalanine + RNA transcription + Protein biosynthesis + 0.161028 L-Proline + 0.00719528 Tetrahydrofolate + 0.00719528 FAD + 0.0151845 TTP + 0.0424026 GTP + 0.11104 L-Tyrosine + 0.186842 L-Threonine + 0.267561 L-Alanine + 0.0261242 CTP + 0.261005 L-Glutamine + 41.2914 ATP + 0.00719528 NADP + 0.056954 L-Cysteine + 0.00719528 Fe2+ + 0.00719528 BIOT + 0.193398 L-Arginine + 0.00719528 Putrescine + 0.34746 L-Leucine + 0.00719528 UDP-N-acetylglucosamine + 0.00719528 CoA + 0.00719528 ACP + 0.00719528 Spermidine + 0.148326 L-Aspartate + 0.00719528 TPP + 0.00719528 Mg + 0.00309563 Bactoprenyl diphosphate + 0.00719528 NAD + DNA replication + 0.261005 L-Glutamate + 0.00309563 Peptidoglycan polymer (n subunits) + 0.0151845 dATP + 0.00719528 FMN + 0.00719528 K+ + 0.216753 L-Serine + 0.00719528 GSH + 0.00719528 Zn2+ + 0.00719528 Menaquinone 8 + 0.307716 L-Valine + 0.148326 L-Asparagine + 41.257 H+ + 0.0819482 L-Histidine + 0.113498 L-Methionine + 0.0116907 dCTP + 0.00719528 Riboflavin + 0.270429 L-Isoleucine + 0.0282247 UTP + 0.00719528 fe3 + 0.323695 L-Lysine + 0.00719528 10-Formyltetrahydrofolate + 0.00719528 Ubiquinone-8 + 0.00719528 Co2+ + 0.00719528 Cu2+ + 0.00719528 Pyridoxal phosphate + 0.00719528 2-Demethylmenaquinone 8 => 0.00719528 Cobinamide + 0.00719528 apo-ACP + 0.00719528 Dimethylbenzimidazole + Biomass + 41.2498 Phosphate + 41.257 ADP + 0.0123825 Peptidoglycan polymer (n-1 subunits) + 45.354 H2O + 0.184897 PPi  (cytosol)

4. Peptidoglycan subunit synthesis (rxn10199_c0)
   Peptidoglycan polymer (n-1 subunits) + Undecaprenyl-diphospho-N-acetylmuramoyl--N-acetylglucosamine-L-ala-D-glu-meso-2-6-diaminopimeloyl-D-ala-D-ala <=> Bactoprenyl diphosphate + Peptidoglycan polymer (n subunits)  (cytosol)
   Genes: OLA27766.1

5. Teichoic acid (glucose substituted) export (rxn10195_c0), EC 3.6.3.40
   Prenol-45n teichoic acid-glucose substituted + Peptidoglycan polymer (n-1 subunits) => H+ + Undecaprenylphosphate + glycerol teichoic acid (n=45), linked, glucose substituted  (cytosol)

6. Teichoic acid (unsubstituted) export (rxn10194_c0), EC 3.6.3.40
   Prenol-45n teichoic acid + Peptidoglycan polymer (n-1 subunits) => H+ + Undecaprenylphosphate + glycerol teichoic acid (n=45), linked, unsubstituted  (cytosol)

7. Teichoic acid (D-alanine substituted) export (rxn10196_c0), EC 3.6.3.40
   Prenol-45n teichoic acid-alanine substituted + Peptidoglycan polymer (n-1 subunits) => H+ + Undecaprenylphosphate + glycerol teichoic acid (n=45), linked, D-ala substituted  (cytosol)

8. aminopeptidase (rxn12637_c0), EC 3.4.13.18
   H2O + gly-asp-L <=> Glycine + L-Aspartate  (cytosol)
   Genes: OLA25818.1

9. Gly-Phe aminopeptidase (rxn12846_c0), EC 3.4.11.2
   Gly-Phe + H2O <=> L-Phenylalanine + Glycine  (cytosol)
   Genes: OLA25818.1

10. aminopeptidase (rxn12641_c0), EC 3.4.13.18
   H2O + L-alanylglycine <=> L-Alanine + Glycine  (cytosol)
   Genes: OLA25818.1

11. Gly-Try aminopeptidase (rxn12847_c0), EC 3.4.11.2
   Gly-Tyr + H2O <=> L-Tyrosine + Glycine  (cytosol)
   Genes: OLA25818.1

12. aminopeptidase (rxn12646_c0), EC 3.4.13.18
   Gly-Gln + H2O <=> Glycine + L-Glutamine  (cytosol)
   Genes: OLA25818.1

13. Gly-Cys aminopeptidase (rxn12844_c0), EC 3.4.11.2
   Gly-Cys + H2O <=> Glycine + L-Cysteine  (cytosol)
   Genes: OLA25818.1

14. methionyl aminopeptidase (rxn12634_c0)
   gly-glu-L + H2O <=> L-Glutamate + Glycine  (cytosol)
   Genes: OLA25818.1

15. 10-Formyltetrahydrofolate:L-glutamate ligase (ADP-forming) (rxn01210_c0), EC 6.3.2.12, 6.3.2.17
   10-Formyltetrahydrofolate + ATP + L-Glutamate => 10-Formyl-THF-L-glutamate + ADP + Phosphate + H+  (cytosol)
   Genes: OLA26451.1 and OLA26451.1

16. methionyl aminopeptidase (rxn12640_c0)
   H2O + ala-L-glu-L <=> L-Glutamate + L-Alanine  (cytosol)
   Genes: OLA25818.1

17. gamma-glutamyltranspeptidase family protein (rxn02792_c0), EC 2.3.2.2
   L-Glutamate + H+ + L-3-Cyanoalanine => gamma-Glutamyl-3-aminopropiononitrile + H2O + CO2  (cytosol)
   Genes: OLA28078.1

18. methionyl aminopeptidase (rxn12644_c0)
   H2O + ala-L-Thr-L <=> L-Threonine + L-Alanine  (cytosol)
   Genes: OLA25818.1

19. aminopeptidase (rxn12639_c0), EC 3.4.13.18
   Ala-Gln + H2O <=> L-Alanine + L-Glutamine  (cytosol)
   Genes: OLA25818.1

20. aminopeptidase (rxn12633_c0), EC 3.4.13.18
   H2O + ala-L-asp-L <=> L-Alanine + L-Aspartate  (cytosol)
   Genes: OLA25818.1

21. aminopeptidase (rxn12642_c0), EC 3.4.13.18
   Ala-His + H2O <=> L-Alanine + L-Histidine  (cytosol)
   Genes: OLA25818.1

22. methionyl aminopeptidase (rxn12636_c0)
   met-L-ala-L + H2O + H+ <=> L-Alanine + L-Methionine  (cytosol)
   Genes: OLA25818.1

23. aminopeptidase (rxn12635_c0), EC 3.4.13.18
   H2O + Gly-Met <=> Glycine + L-Methionine  (cytosol)
   Genes: OLA25818.1

24. Gly-Leu aminopeptidase (rxn12845_c0), EC 3.4.11.2
   Gly-Leu + H2O <=> Glycine + L-Leucine  (cytosol)
   Genes: OLA25818.1

25. methionyl aminopeptidase (rxn12645_c0)
   H2O + gly-asn-L <=> Glycine + L-Asparagine  (cytosol)
   Genes: OLA25818.1

26. Lysophospholipase L1 (2-acylglycerophosphoethanolamine, n-C16:1) (periplasm) (rxn08807_c0), EC 3.1.1.5
   1-Acyl-sn-glycero-3-phosphoethanolamine hexadec-9-enoyl + H2O <=> Glycerophosphoethanolamine + hexadecenoate + H+  (cytosol)
   Genes: OLA27325.1

27. Lysophospholipase L2 (2-acylglycerophosphoethanolamine, n-C12:0) (rxn08838_c0), EC 3.1.1.5
   2-Acyl-sn-glycero-3-phosphoethanolamine dodecanoyl + H2O <=> H+ + Glycerophosphoethanolamine + ddca  (cytosol)
   Genes: OLA27325.1

28. Lysophospholipase L1 (2-acylglycerophosphoethanolamine, n-C18:1) (periplasm) (rxn08809_c0), EC 3.1.1.5
   L-2-Lysophosphatidylethanolamine + H2O <=> H+ + Glycerophosphoethanolamine + octadecenoate  (cytosol)
   Genes: OLA27325.1

29. Lysophospholipase L2 (2-acylglycerophosphoethanolamine, n-C16:0) (rxn08841_c0), EC 3.1.1.5
   2-Acyl-sn-glycero-3-phosphoethanolamine (n-C16:0) + H2O <=> Palmitate + H+ + Glycerophosphoethanolamine  (cytosol)
   Genes: OLA27325.1

30. Lysophospholipase L1 (2-acylglycerophosphotidate, n-C16:0) (periplasm) (rxn08799_c0), EC 3.1.1.5
   1-hexadecanoyl-sn-glycerol 3-phosphate + H2O <=> 2 H+ + Glycerol-3-phosphate + Palmitate  (cytosol)
   Genes: OLA27325.1

31. isopentadecanoyl-CDPdiacylglycerol:sn-glycerol-3-phosphate 3-phosphatidyltransferase (rxn10262_c0), EC 2.7.8.5
   Glycerol-3-phosphate + CDP-1,2-diisopentadecanoylglycerol <=> Diisopentadecanoylphosphatidylglycerophosphate + CMP  (cytosol)
   Genes: OLA27011.1

32. Lysophospholipase L2 (2-acylglycerophosphotidate, n-C12:0) (rxn08817_c0), EC 3.1.1.5
   2-dodecanoyl-sn-glycerol 3-phosphate + H2O <=> ddca + 2 H+ + Glycerol-3-phosphate  (cytosol)
   Genes: OLA27325.1

33. Lysophospholipase L1 (2-acylglycerophosphotidate, n-C12:0) (periplasm) (rxn08796_c0), EC 3.1.1.5
   1-dodecanoyl-sn-glycerol 3-phosphate + H2O <=> H+ + Glycerol-3-phosphate + ddca  (cytosol)
   Genes: OLA27325.1

34. Lysophospholipase L2 (2-acylglycerophosphotidate, n-C18:1) (rxn08823_c0), EC 3.1.1.5
   2-octadec-11-enoyl-sn-glycerol 3-phosphate + H2O <=> octadecenoate + 2 H+ + Glycerol-3-phosphate  (cytosol)
   Genes: OLA27325.1

35. Lysophospholipase L1 (2-acylglycerophosphotidate, n-C18:1) (periplasm) (rxn08802_c0), EC 3.1.1.5
   1-octadec-11-enoyl-sn-glycerol 3-phosphate + H2O <=> 2 H+ + Glycerol-3-phosphate + octadecenoate  (cytosol)
   Genes: OLA27325.1

36. anteisopentadecanoyl-CDPdiacylglycerol:sn-glycerol-3-phosphate 3-phosphatidyltransferase (rxn10263_c0), EC 2.7.8.5
   Glycerol-3-phosphate + CDP-1,2-dianteisopentadecanoylglycerol <=> Dianteisopentadecanoylphosphatidylglycerophosphate + CMP  (cytosol)
   Genes: OLA27011.1

37. Phosphatidylglycerol synthase (n-C16:0) (rxn09111_c0), EC 2.7.8.5
   CDP-1,2-dihexadecanoylglycerol + Glycerol-3-phosphate <=> Phosphatidylglycerophosphate dihexadecanoyl + CMP  (cytosol)
   Genes: OLA27011.1

38. Phosphatidylglycerol synthase (n-C18:1) (rxn09114_c0), EC 2.7.8.5
   CDP-1,2-dioctadec-11-enoylglycerol + Glycerol-3-phosphate <=> Phosphatidylglycerophosphate dioctadec-11-enoyl + CMP  (cytosol)
   Genes: OLA27011.1

39. Lysophospholipase L2 (2-acylglycerophosphotidate, n-C18:0) (rxn08822_c0), EC 3.1.1.5
   2-octadecanoyl-sn-glycerol 3-phosphate + H2O <=> ocdca + 2 H+ + Glycerol-3-phosphate  (cytosol)
   Genes: OLA27325.1

40. Lysophospholipase L1 (2-acylglycerophosphotidate, n-C18:0) (periplasm) (rxn08801_c0), EC 3.1.1.5
   1-octadecanoyl-sn-glycerol 3-phosphate + H2O <=> H+ + Glycerol-3-phosphate + ocdca  (cytosol)
   Genes: OLA27325.1

41. isohexadecanoyl-CDPdiacylglycerol:sn-glycerol-3-phosphate 3-phosphatidyltransferase (rxn10264_c0), EC 2.7.8.5
   Glycerol-3-phosphate + CDP-1,2-diisohexadecanoylglycerol <=> Diisohexadecanoylphosphatidylglycerophosphate + CMP  (cytosol)
   Genes: OLA27011.1

42. Lysophospholipase L2 (2-acylglycerophosphotidate, n-C16:1) (rxn08821_c0), EC 3.1.1.5
   2-hexadec-9-enoyl-sn-glycerol 3-phosphate + H2O <=> 2 H+ + Glycerol-3-phosphate + hexadecenoate  (cytosol)
   Genes: OLA27325.1

43. glycerol-3-phosphate acyltransferase (C12:0) (rxn08546_c0), EC 2.3.1.15
   Dodecanoyl-ACP + Glycerol-3-phosphate => ACP + 1-dodecanoyl-sn-glycerol 3-phosphate  (cytosol)
   Genes: OLA28036.1

44. acyl-[acyl-carrier-protein] synthetase  (n-C16:1) (rxn08017_c0), EC 6.2.1.20
   ATP + ACP + hexadecenoate => Hexadecenoyl-ACP + PPi + AMP + 2 H+  (cytosol)
   Genes: OLA28036.1

45. laurate-[acyl-carrier-protein] ligase (rxn08020_c0), EC 6.2.1.20
   ATP + ddca + ACP => PPi + AMP + H+ + Dodecanoyl-ACP  (cytosol)
   Genes: OLA28036.1

46. acyl-[acyl-carrier-protein] synthetase  (n-C14:1) (rxn08015_c0), EC 6.2.1.20
   ATP + ACP + tetradecenoate => PPi + AMP + 2 H+ + Tetradecenoyl-ACP  (cytosol)
   Genes: OLA28036.1

47. glycerol-3-phosphate acyltransferase (C14:1) (rxn08548_c0), EC 2.3.1.15
   Tetradecenoyl-ACP + 2 H+ + Glycerol-3-phosphate => ACP + 1-tetradec-7-enoyl-sn-glycerol 3-phosphate  (cytosol)
   Genes: OLA28036.1

48. Lysophospholipase L1 (2-acylglycerophosphotidate, n-C14:1) (periplasm) (rxn08798_c0), EC 3.1.1.5
   1-tetradec-7-enoyl-sn-glycerol 3-phosphate + H2O => tetradecenoate + 2 H+ + Glycerol-3-phosphate  (cytosol)
   Genes: OLA27325.1

49. Phosphatidylglycerol synthase (n-C18:0) (rxn09113_c0), EC 2.7.8.5
   Glycerol-3-phosphate + CDP-1,2-dioctadecanoylglycerol <=> Phosphatidylglycerophosphate dioctadecanoyl + CMP  (cytosol)
   Genes: OLA27011.1

50. phosphatidylglycerol phosphate phosphatase (n-C18:0) (rxn09106_c0), EC 3.1.3.27
   H2O + Phosphatidylglycerophosphate dioctadecanoyl => Phosphate + H+ + Phosphatidylglycerol dioctadecanoyl  (cytosol)

51. stearoyl-cardiolipin synthase (rxn10336_c0)
   2 Phosphatidylglycerol dioctadecanoyl => Glycerol + Stearoylcardiolipin (B. subtilis)  (cytosol)

52. Lysophospholipase L2 (2-acylglycerophosphotidate, n-C16:0) (rxn08820_c0), EC 3.1.1.5
   2-hexadecanoyl-sn-glycerol 3-phosphate + H2O <=> 2 H+ + Glycerol-3-phosphate + Palmitate  (cytosol)
   Genes: OLA27325.1

53. Phosphatidylglycerol synthase (n-C14:1) (rxn09110_c0), EC 2.7.8.5
   Glycerol-3-phosphate + CDP-1,2-ditetradec-7-enoylglycerol <=> Phosphatidylglycerophosphate ditetradec-7-enoyl + CMP  (cytosol)
   Genes: OLA27011.1

54. Lysophospholipase L2 (2-acylglycerophosphotidate, n-C14:0) (rxn08818_c0), EC 3.1.1.5
   2-tetradecanoyl-sn-glycerol 3-phosphate + H2O <=> 2 H+ + Glycerol-3-phosphate + Myristic acid  (cytosol)
   Genes: OLA27325.1

55. Glycerophosphodiester phosphodiesterase (Glycerophosphoserine) (rxn08668_c0), EC 3.1.4.46
   Glycerophosphoserine + H2O <=> L-Serine + H+ + Glycerol-3-phosphate  (cytosol)
   Genes: OLA27996.1

56. isohexadecanoyl-CDPdiacylglycerol-serine O-phosphatidyltransferase (rxn10231_c0), EC 2.7.8.8
   CDP-1,2-diisohexadecanoylglycerol + L-Serine => Diisohexadecanoylphosphatidylserine + CMP + 2 H+  (cytosol)
   Genes: OLA27437.1

57. isotetradecanoyl-CDPdiacylglycerol-serine O-phosphatidyltransferase (rxn10228_c0), EC 2.7.8.8
   CDP-1,2-diisotetradecanoylglycerol + L-Serine => Diisotetradecanoylphosphatidylserine + CMP + 2 H+  (cytosol)
   Genes: OLA27437.1

58. Phosphatidylserine syntase (n-C14:0) (rxn09206_c0), EC 2.7.8.8
   CDP-1,2-ditetradecanoylglycerol + L-Serine => phosphatidylserine ditetradecanoyl + CMP + 2 H+  (cytosol)
   Genes: OLA27437.1

59. Phosphatidylserine syntase (n-C16:1) (rxn09209_c0), EC 2.7.8.8
   CDP-1,2-dihexadec-9-enoylglycerol + L-Serine => phosphatidylserine dihexadec-9-enoyl + CMP + 2 H+  (cytosol)
   Genes: OLA27437.1

60. anteisopentadecanoyl-CDPdiacylglycerol-serine O-phosphatidyltransferase (rxn10230_c0), EC 2.7.8.8
   CDP-1,2-dianteisopentadecanoylglycerol + L-Serine => Dianteisopentadecanoylphosphatidylserine + CMP + 2 H+  (cytosol)
   Genes: OLA27437.1

61. anteisoheptadecanoyl-CDPdiacylglycerol-serine O-phosphatidyltransferase (rxn10227_c0), EC 2.7.8.8
   CDP-1,2-dianteisoheptadecanoylglycerol + L-Serine => Dianteisoheptadecanoylphosphatidylserine + CMP + 2 H+  (cytosol)
   Genes: OLA27437.1

62. Phosphatidylserine syntase (n-C18:0) (rxn09210_c0), EC 2.7.8.8
   L-Serine + CDP-1,2-dioctadecanoylglycerol => phosphatidylserine dioctadecanoyl + CMP + 2 H+  (cytosol)
   Genes: OLA27437.1

63. Phosphatidylserine decarboxylase (n-C18:0) (rxn09202_c0), EC 4.1.1.65
   2 H+ + phosphatidylserine dioctadecanoyl => CO2 + phosphatidylethanolamine dioctadecanoyl  (cytosol)

64. Phosphatidylserine syntase (n-C12:0) (rxn09205_c0), EC 2.7.8.8
   L-Serine + CDP-1,2-didodecanoylglycerol => phosphatidylserine didodecanoyl + CMP + 2 H+  (cytosol)
   Genes: OLA27437.1

65. isopentadecanoyl-CDPdiacylglycerol-serine O-phosphatidyltransferase (rxn10229_c0), EC 2.7.8.8
   L-Serine + CDP-1,2-diisopentadecanoylglycerol => Diisopentadecanoylphosphatidylserine + CMP + 2 H+  (cytosol)
   Genes: OLA27437.1

66. isoheptadecanoyl-CDPdiacylglycerol-serine O-phosphatidyltransferase (rxn10226_c0), EC 2.7.8.8
   CDP-1,2-diisoheptadecanoylglycerol + L-Serine => Diisoheptadecanoylphosphatidylserine + CMP + 2 H+  (cytosol)
   Genes: OLA27437.1

67. Phosphatidylserine syntase (n-C18:1) (rxn09211_c0), EC 2.7.8.8
   L-Serine + CDP-1,2-dioctadec-11-enoylglycerol => phosphatidylserine dioctadec-11-enoyl + CMP + 2 H+  (cytosol)
   Genes: OLA27437.1

68. Phosphatidylserine syntase (n-C14:1) (rxn09207_c0), EC 2.7.8.8
   L-Serine + CDP-1,2-ditetradec-7-enoylglycerol => phosphatidylserine ditetradec-7-enoyl + CMP + 2 H+  (cytosol)
   Genes: OLA27437.1

69. Phosphatidylserine syntase (n-C16:0) (rxn09208_c0), EC 2.7.8.8
   L-Serine + CDP-1,2-dihexadecanoylglycerol => phosphatidylserine dihexadecanoyl + CMP + 2 H+  (cytosol)
   Genes: OLA27437.1

70. anteisoheptadecanoyl-CDPdiacylglycerol:sn-glycerol-3-phosphate 3-phosphatidyltransferase (rxn10260_c0), EC 2.7.8.5
   Glycerol-3-phosphate + CDP-1,2-dianteisoheptadecanoylglycerol <=> Dianteisoheptadecanoylphosphatidylglycerophosphate + CMP  (cytosol)
   Genes: OLA27011.1

71. Phosphatidylglycerol synthase (n-C14:0) (rxn09109_c0), EC 2.7.8.5
   Glycerol-3-phosphate + CDP-1,2-ditetradecanoylglycerol <=> Phosphatidylglycerophosphate ditetradecanoyl + CMP  (cytosol)
   Genes: OLA27011.1

72. isoheptadecanoyl-CDPdiacylglycerol:sn-glycerol-3-phosphate 3-phosphatidyltransferase (rxn10259_c0), EC 2.7.8.5
   Glycerol-3-phosphate + CDP-1,2-diisoheptadecanoylglycerol <=> Diisoheptadecanoylphosphatidylglycerophosphate + CMP  (cytosol)
   Genes: OLA27011.1

73. glycerol-3-phosphate acyltransferase (C16:0) (rxn08549_c0), EC 2.3.1.15
   Palmitoyl-ACP + 2 H+ + Glycerol-3-phosphate => ACP + 1-hexadecanoyl-sn-glycerol 3-phosphate  (cytosol)
   Genes: OLA28036.1

74. Lysophospholipase L1 (2-acylglycerophosphotidate, n-C16:1) (periplasm) (rxn08800_c0), EC 3.1.1.5
   1-hexadec-9-enoyl-sn-glycerol 3-phosphate + H2O <=> 2 H+ + Glycerol-3-phosphate + hexadecenoate  (cytosol)
   Genes: OLA27325.1

75. isotetradecanoyl-CDPdiacylglycerol:sn-glycerol-3-phosphate 3-phosphatidyltransferase (rxn10261_c0), EC 2.7.8.5
   Glycerol-3-phosphate + CDP-1,2-diisotetradecanoylglycerol <=> Diisotetradecanoylphosphatidylglycerophosphate + CMP  (cytosol)
   Genes: OLA27011.1

76. Lysophospholipase L1 (2-acylglycerophosphotidate, n-C14:0) (periplasm) (rxn08797_c0), EC 3.1.1.5
   H2O + 1-tetradecanoyl-sn-glycerol 3-phosphate <=> H+ + Glycerol-3-phosphate + Myristic acid  (cytosol)
   Genes: OLA27325.1

77. Phosphatidylglycerol synthase (n-C12:0) (rxn09108_c0), EC 2.7.8.5
   Glycerol-3-phosphate + CDP-1,2-didodecanoylglycerol <=> Phosphatidylglycerophosphate didodecanoyl + CMP  (cytosol)
   Genes: OLA27011.1

78. Phosphatidylglycerol synthase (n-C16:1) (rxn09112_c0), EC 2.7.8.5
   Glycerol-3-phosphate + CDP-1,2-dihexadec-9-enoylglycerol <=> Phosphatidylglycerophosphate dihexadec-9-enoyl + CMP  (cytosol)
   Genes: OLA27011.1

79. Lysophospholipase L2 (2-acylglycerophosphoethanolamine, n-C14:0) (rxn08839_c0), EC 3.1.1.5
   2-Acyl-sn-glycero-3-phosphoethanolamine tetradecanoyl + H2O <=> Myristic acid + H+ + Glycerophosphoethanolamine  (cytosol)
   Genes: OLA27325.1

80. Lysophospholipase L2 (2-acylglycerophosphoethanolamine, n-C18:1) (rxn08844_c0), EC 3.1.1.5
   2-Acyl-sn-glycero-3-phosphoethanolamine octadec-11-enoyl + H2O <=> H+ + Glycerophosphoethanolamine + octadecenoate  (cytosol)
   Genes: OLA27325.1

81. Lysophospholipase L2 (2-acylglycerophosphoethanolamine, n-C18:0) (rxn08843_c0), EC 3.1.1.5
   2-Acyl-sn-glycero-3-phosphoethanolamine (n-C18:0) + H2O <=> H+ + Glycerophosphoethanolamine + ocdca  (cytosol)
   Genes: OLA27325.1

82. Lysophospholipase L1 (2-acylglycerophosphoethanolamine, n-C14:0) (periplasm) (rxn08804_c0), EC 3.1.1.5
   1-Acyl-sn-glycero-3-phosphoethanolamine tetradecanoyl + H2O <=> H+ + Glycerophosphoethanolamine + Myristic acid  (cytosol)
   Genes: OLA27325.1

83. Lysophospholipase L1 (2-acylglycerophosphoethanolamine, n-C12:0) (periplasm) (rxn08803_c0), EC 3.1.1.5
   1-Acyl-sn-glycero-3-phosphoethanolamine dodecanoyl + H2O <=> H+ + Glycerophosphoethanolamine + ddca  (cytosol)
   Genes: OLA27325.1

84. Lysophospholipase L1 (2-acylglycerophosphoethanolamine, n-C16:0) (periplasm) (rxn08806_c0), EC 3.1.1.5
   1-Acyl-sn-glycero-3-phosphoethanolamine hexadecanoyl + H2O <=> H+ + Palmitate + Glycerophosphoethanolamine  (cytosol)
   Genes: OLA27325.1

85. Lysophospholipase L1 (2-acylglycerophosphoglycerol, n-C16:0) (periplasm) (rxn08813_c0), EC 3.1.1.5
   1-Acyl-sn-glycero-3-phosphoglycerol hexadecanoyl + H2O <=> H+ + Palmitate + Glycerophosphoglycerol  (cytosol)
   Genes: OLA27325.1

86. Lysophospholipase L2 (2-acylglycerophosphoglycerol, n-C16:0) (rxn08848_c0), EC 3.1.1.5
   2-Acyl-sn-glycero-3-phosphoglycerol hexadecanoyl + H2O <=> H+ + Palmitate + Glycerophosphoglycerol  (cytosol)
   Genes: OLA27325.1

87. Glycerophosphodiester phosphodiesterase (Glycerophosphoglycerol) (rxn08669_c0), EC 3.1.4.46
   Glycerophosphoglycerol + H2O => Glycerol + H+ + Glycerol-3-phosphate  (cytosol)
   Genes: OLA27996.1

88. Lysophospholipase L1 (2-acylglycerophosphoglycerol, n-C16:1) (periplasm) (rxn08814_c0), EC 3.1.1.5
   1-Acyl-sn-glycero-3-phosphoglycerol hexadec-9-enoyl + H2O <=> H+ + Glycerophosphoglycerol + hexadecenoate  (cytosol)
   Genes: OLA27325.1

89. Lysophospholipase L2 (2-acylglycerophosphoglycerol, n-C12:0) (rxn08845_c0), EC 3.1.1.5
   2-Acyl-sn-glycero-3-phosphoglycerol dodecanoyl + H2O <=> H+ + ddca + Glycerophosphoglycerol  (cytosol)
   Genes: OLA27325.1

90. Lysophospholipase L1 (2-acylglycerophosphoglycerol, n-C12:0) (periplasm) (rxn08810_c0), EC 3.1.1.5
   1-Acyl-sn-glycero-3-phosphoglycerol dodecanoyl + H2O <=> H+ + ddca + Glycerophosphoglycerol  (cytosol)
   Genes: OLA27325.1

91. Lysophospholipase L1 (2-acylglycerophosphoglycerol, n-C18:0) (periplasm) (rxn08815_c0), EC 3.1.1.5
   1-Acyl-sn-glycero-3-phosphoglycerol octadecanoyl + H2O <=> H+ + ocdca + Glycerophosphoglycerol  (cytosol)
   Genes: OLA27325.1

92. Lysophospholipase L2 (2-acylglycerophosphoglycerol, n-C18:0) (rxn08850_c0), EC 3.1.1.5
   2-Acyl-sn-glycero-3-phosphoglycerol octadecanoyl + H2O <=> H+ + ocdca + Glycerophosphoglycerol  (cytosol)
   Genes: OLA27325.1

93. Lysophospholipase L1 (2-acylglycerophosphoglycerol, n-C14:1) (periplasm) (rxn08812_c0), EC 3.1.1.5
   1-Acyl-sn-glycero-3-phosphoglycerol tetradec-7-enoyl + H2O <=> H+ + Glycerophosphoglycerol + tetradecenoate  (cytosol)
   Genes: OLA27325.1

94. Lysophospholipase L2 (2-acylglycerophosphoglycerol, n-C14:0) (rxn08846_c0), EC 3.1.1.5
   2-Acyl-sn-glycero-3-phosphoglycerol tetradecanoyl + H2O <=> H+ + Glycerophosphoglycerol + Myristic acid  (cytosol)
   Genes: OLA27325.1